One subsystem of AGORA2 Bacteroides ureolyticus DSM 20703, a genome-scale metabolic model of Bacteroides ureolyticus DSM 20703, version 2.01: 8 reactions and 7 genes.

- L-Glutamate 1-semialdehyde ⇌ 5-Amino-4-oxopentanoate in the cytosol. glutamate-1-semialdehyde aminotransferase (EC 5.4.3.8), encoded by g.29563.CDS.989.
- 2 5-Amino-4-oxopentanoate → 2 H2O + H+ + Porphobilinogen in the cytosol. Porphobilinogen Synthase (EC 4.2.1.24), encoded by g.29563.CDS.1459.
- H2O + 4 Porphobilinogen → Hydroxymethylbilane + 4 Ammonium in the cytosol. Hydroxymethylbilane Synthase (EC 2.5.1.61, 4.3.1.8), encoded by g.29563.CDS.479.
- Hydroxymethylbilane → H2O + Uroporphyrinogen III in the cytosol. Uroporphyrinogen-Iii Synthase (EC 4.2.1.75), encoded by g.29563.CDS.1283.
- 4 H+ + Uroporphyrinogen III → 4 CO2 + Coproporphyrinogen III in the cytosol. Uroporphyrinogen Decarboxylase (Uroporphyrinogen Iii) (EC 4.1.1.37), encoded by g.29563.CDS.96.
- 3 O2 + 2 Protoporphyrinogen IX → 6 H2O + 2 Protoporphyrin in the cytosol. protoporphyrin hydrolase (EC 1.3.3.4), encoded by g.29563.CDS.840.
- Fe2+ + Protoporphyrin → 2 H+ + Protoheme in the cytosol. Ferrochelatase, Cytosol, encoded by g.29563.CDS.401.
- UroporphyrinogenI + 4 H+ → 4 CO2 + Coproporphyrinogen I in the cytosol. uroporphyrinogen decarboxylase (uroporphyrinogen I) (EC 4.1.1.37), encoded by g.29563.CDS.96.

Genes: g.29563.CDS.401, g.29563.CDS.989, g.29563.CDS.479, g.29563.CDS.1459, g.29563.CDS.840, g.29563.CDS.1283, g.29563.CDS.96

Subsystem: Heme synthesis